L-arabinose degradation I in an organism or community that the file does not name
Subsystem of output_orthofinder_from_IAI1 (PaulineGHG/aucomana), a genome-scale metabolic model of an organism or community that the file does not name. It holds 3 reactions and 5 genes.

- L-Arabinose <=> L-ribulose in the cytosol. L-arabinose isomerase, encoded by EC042_0065.
- L-ribulose + ATP => H+ + L-ribulose 5-phosphate + ADP in the cytosol. L-ribulokinase, encoded by EC042_0066.
- L-ribulose 5-phosphate <=> D-xylulose 5-phosphate in the cytosol. L-ribulose-5-phosphate 4-epimerase, encoded by (EC042_4680) or (EC042_0064) or (EC042_3889).